Path2Models BMID000000142472: Terpenoid backbone biosynthesis
Organism: Chlamydia trachomatis E/SotonE8
15 reactions and 18 genes.
The model assigns no subsystems; reactions are grouped by the KEGG pathway of their KEGG reaction, so a group may be only a fragment of its pathway. Arrows are two-way because the pipeline did not curate directions.

- H(+) + pyruvate + D-glyceraldehyde 3-phosphate ⇌ CO(2) + 1-deoxy-D-xylulose 5-phosphate(2-) in the intracellular. 1-Deoxy-D-xylulose-5-phosphate pyruvate-lyase (carboxylating) (EC 2.2.1.7), encoded by SOTONE8_00352 or MetaCyc_GJU4_350_MONOMER.
- H(+) + NADPH + 1-deoxy-D-xylulose 5-phosphate(2-) ⇌ 2-C-methyl-D-erythritol 4-phosphate(2-) + NADP(+) in the intracellular. 1-Deoxy-D-xylulose-5-phosphate isomeroreductase (EC 1.1.1.267), encoded by SOTONE8_00075 or MetaCyc_GJU4_75_MONOMER.
- H(+) + diphosphate(3-) + 4-CDP-2-C-methyl-D-erythritol(2-) ⇌ H(+) + 2-C-methyl-D-erythritol 4-phosphate(2-) + CTP(3-) in the intracellular. CTP: 2-C-Methyl-D-erythritol 4-phosphate cytidylyltransferase (EC 2.7.7.60), encoded by SOTONE8_00493 or MetaCyc_GJU4_490_MONOMER.
- Dimethylallyl diphosphate + H2O + NADP(+) ⇌ H(+) + NADPH + 1-hydroxy-2-methyl-2-(E)-butenyl 4-diphosphate in the intracellular. dimethyallyl diphosphate:NADP+ oxidoreductase (EC 1.17.1.2), encoded by SOTONE8_00922 or MetaCyc_GJU4_916_MONOMER.
- H(+) + 2-C-methyl-D-erythritol 2,4-cyclic diphosphate(2-) + 2 reduced ferredoxin ⇌ 2 oxidized ferredoxin + H2O + 1-hydroxy-2-methyl-2-(E)-butenyl 4-diphosphate in the intracellular. (E)-4-hydroxy-3-methylbut-2-en-1-yl-diphosphate:oxidized ferredoxin oxidoreductase (hydrating) (EC 1.17.7.1), encoded by SOTONE8_00060 or MetaCyc_GJU4_60_MONOMER.
- Dimethylallyl diphosphate + H2O + NAD(+) ⇌ H(+) + NADH(2-) + 1-hydroxy-2-methyl-2-(E)-butenyl 4-diphosphate in the intracellular. R08210 (EC 1.17.1.2), encoded by SOTONE8_00922.
- H2O + NADP(+) + Isopentenyl diphosphate ⇌ H(+) + NADPH + 1-hydroxy-2-methyl-2-(E)-butenyl 4-diphosphate in the intracellular. isopentenyl-diphosphate:NAD(P)+ oxidoreductase (EC 1.17.1.2), encoded by SOTONE8_00922 or MetaCyc_GJU4_916_MONOMER.
- H2O + NAD(+) + Isopentenyl diphosphate ⇌ H(+) + NADH(2-) + 1-hydroxy-2-methyl-2-(E)-butenyl 4-diphosphate in the intracellular. isopentenyl-diphosphate:NAD+ oxidoreductase (EC 1.17.1.2), encoded by SOTONE8_00922.
- H(+) + 4-CDP-2-C-methyl-D-erythritol 2-phosphate + ADP ⇌ 4-CDP-2-C-methyl-D-erythritol(2-) + ATP in the intracellular. ATP:4-(Cytidine 5'-diphospho)-2-C-methyl-D-erythritol 2-phosphotransferase (EC 2.7.1.148), encoded by SOTONE8_00861 or MetaCyc_GJU4_855_MONOMER.
- 4-CDP-2-C-methyl-D-erythritol 2-phosphate ⇌ 2-C-methyl-D-erythritol 2,4-cyclic diphosphate(2-) + CMP in the intracellular. 2-Phospho-4-(cytidine 5'-diphospho)-2-C-methyl-D-erythritol CMP-lyase (cyclizing) (EC 4.6.1.12), encoded by SOTONE8_00464 or MetaCyc_GJU4_460_MONOMER.
- Dimethylallyl diphosphate ⇌ Isopentenyl diphosphate in the intracellular. Isopentenyl-diphosphate delta3-delta2-isomerase (EC 5.3.3.2), no gene assigned.
- Dimethylallyl diphosphate + Isopentenyl diphosphate ⇌ Geranyl diphosphate + diphosphate(3-) in the intracellular. GPPSYN-RXN (EC 2.5.1.1, 2.5.1.10, 2.5.1.29), encoded by SOTONE8_00669 or MetaCyc_GJU4_661_MONOMER.
- Geranyl diphosphate + Isopentenyl diphosphate ⇌ diphosphate(3-) + Farnesyl diphosphate in the intracellular. Geranyl-diphosphate:isopentenyl-diphosphate geranyltrans-transferase (EC 2.5.1.1, 2.5.1.10, 2.5.1.29), encoded by SOTONE8_00669.
- Farnesyl diphosphate + 8 Isopentenyl diphosphate ⇌ 8 diphosphate(3-) + Undecaprenyl diphosphate in the intracellular. (2E,6E)-farnesyl-diphosphate:isopentenyl-diphosphate cistransferase (adding 8 isopentenyl units) (EC 2.5.1.31), encoded by SOTONE8_00481 or MetaCyc_GJU4_477_MONOMER.
- Farnesyl diphosphate + Isopentenyl diphosphate ⇌ diphosphate(3-) + Geranylgeranyl diphosphate in the intracellular. trans,trans-Farnesyl-diphosphate:isopentenyl-diphosphate farnesyltranstransferase (EC 2.5.1.29), encoded by SOTONE8_00669.